One subsystem of backUp (SysBioChalmers/LiverCellMetabolismSimulation), a genome-scale metabolic model of Homo sapiens: 20 reactions and 15 genes.

- malonyl-CoA + palmitoyl-CoA → 3-oxooctadecanoyl-CoA + CO2 + CoA in the cytosol. Very-Long-Chain 3-Oxoacyl Coenzyme A Synthase (EC 2.3.1.199), encoded by ELOVL5 or ELOVL1 or ELOVL4 or ELOVL3 or ELOVL7 or ELOVL6 or ELOVL2.
- 3-oxooctadecanoyl-CoA + H+ + NADPH → 3-hydroxyoctadecanoyl-CoA + NADP+ in the cytosol. HMR_2191 (EC 1.1.1.330), encoded by HSD17B12.
- 3-hydroxyoctadecanoyl-CoA → (2E)-octadecenoyl-CoA + H2O in the cytosol. Very-Long-Chain (3R)-3-Hydroxyacyl Coenzyme A Dehydratase (EC 4.2.1.134), encoded by HACD3 or HIGD2A or HACD1 or HACD4 or HACD2.
- (2E)-octadecenoyl-CoA + H+ + NADPH → NADP+ + stearoyl-CoA in the cytosol. HMR_2194 (EC 1.3.1.93), encoded by TECR or TECRL.
- malonyl-CoA + stearoyl-CoA → 3-oxoeicosanoyl-CoA + CO2 + CoA in the cytosol. HMR_2201 (EC 2.3.1.199), encoded by ELOVL5 or ELOVL1 or ELOVL4 or ELOVL3 or ELOVL7 or ELOVL6 or ELOVL2.
- 3-oxoeicosanoyl-CoA + H+ + NADPH → 3-hydroxyeicosanoyl-CoA + NADP+ in the cytosol. HMR_2202 (EC 1.1.1.330), encoded by HSD17B12.
- 3-hydroxyeicosanoyl-CoA → (2E)-eicosenoyl-CoA + H2O in the cytosol. HMR_2203 (EC 4.2.1.134), encoded by HACD3 or HIGD2A or HACD1 or HACD4 or HACD2.
- (2E)-eicosenoyl-CoA + H+ + NADPH → eicosanoyl-CoA + NADP+ in the cytosol. HMR_2204 (EC 1.3.1.93), encoded by TECR or TECRL.
- eicosanoyl-CoA + malonyl-CoA → 3-oxodocosanoyl-CoA + CO2 + CoA in the cytosol. HMR_2205 (EC 2.3.1.199), encoded by ELOVL5 or ELOVL1 or ELOVL4 or ELOVL3 or ELOVL7 or ELOVL6 or ELOVL2.
- 3-oxodocosanoyl-CoA + H+ + NADPH → 3-hydroxydocosanoyl-CoA + NADP+ in the cytosol. HMR_2208 (EC 1.1.1.330), encoded by HSD17B12.
- 3-hydroxydocosanoyl-CoA → (2E)-docosenoyl-CoA + H2O in the cytosol. HMR_2209 (EC 4.2.1.134), encoded by HACD3 or HIGD2A or HACD1 or HACD4 or HACD2.
- (2E)-docosenoyl-CoA + H+ + NADPH → docosanoyl-CoA + NADP+ in the cytosol. Very-Long-Chain Enoyl Coenzyme A Reductase (EC 1.3.1.93), encoded by TECR or TECRL.
- docosanoyl-CoA + malonyl-CoA → 3-oxotetracosanoyl-CoA + CO2 + CoA in the cytosol. Very-Long-Chain 3-Oxoacyl Coenzyme A Synthase (EC 2.3.1.199), encoded by ELOVL5 or ELOVL1 or ELOVL4 or ELOVL3 or ELOVL7 or ELOVL6 or ELOVL2.
- 3-oxotetracosanoyl-CoA + H+ + NADPH → 3-hydroxytetracosanoyl-CoA + NADP+ in the cytosol. HMR_2212 (EC 1.1.1.330), encoded by HSD17B12.
- 3-hydroxytetracosanoyl-CoA → (2E)-tetracosenoyl-CoA + H2O in the cytosol. HMR_2213 (EC 4.2.1.134), encoded by HACD3 or HIGD2A or HACD1 or HACD4 or HACD2.
- (2E)-tetracosenoyl-CoA + H+ + NADPH → NADP+ + tetracosanoyl-CoA in the cytosol. HMR_2214 (EC 1.3.1.93), encoded by TECR or TECRL.
- malonyl-CoA + tetracosanoyl-CoA → 3-oxohexacosanoyl-CoA + CO2 + CoA in the cytosol. Very-Long-Chain 3-Oxoacyl Coenzyme A Synthase (EC 2.3.1.199), encoded by ELOVL5 or ELOVL1 or ELOVL4 or ELOVL3 or ELOVL7 or ELOVL6 or ELOVL2.
- 3-oxohexacosanoyl-CoA + H+ + NADPH → 3-hydroxyhexacosanoyl-CoA + NADP+ in the cytosol. Very-Long-Chain 3-Oxoacyl Coenzyme A Reductase (EC 1.1.1.330), encoded by HSD17B12.
- 3-hydroxyhexacosanoyl-CoA → (2E)-hexacosenoyl-CoA + H2O in the cytosol. Very-Long-Chain (3R)-3-Hydroxyacyl Coenzyme A Dehydratase (EC 4.2.1.134), encoded by HACD3 or HIGD2A or HACD1 or HACD4 or HACD2.
- (2E)-hexacosenoyl-CoA + H+ + NADPH → hexacosanoyl-CoA + NADP+ in the cytosol. Very-Long-Chain Enoyl Coenzyme A Reductase (EC 1.3.1.93), encoded by TECR or TECRL.

Subsystem: Fatty acid elongation (even-chain)